AGORA2 Escherichia coli STEC DG131 3: Glutamate metabolism
Organism: Escherichia coli STEC DG131 3
11 reactions and 17 genes.

- D-Glutamate ⇌ L-glutamate in the cytosol. glutamate racemase (EC 5.1.1.3), encoded by 754086.3.5243.peg.
- 4-Aminobutanoate + 2-Oxoglutarate ⇌ L-glutamate + Succinic semialdehyde in the cytosol. 4-aminobutyrate transaminase (EC 2.6.1.19), encoded by BD81_RS18745 or BD81_RS11865.
- 2-Oxoglutarate + L-alanine ⇌ L-glutamate + Pyruvate in the cytosol. L-Alanine Transaminase (EC 2.6.1.2), encoded by 754086.3.3454.peg.
- ATP + L-glutamate + Ammonium → ADP + L-glutamine + H+ + phosphate in the cytosol. Glutamine Synthetase (EC 6.3.1.2), encoded by 754086.3.5131_18.peg.
- L-glutamine + H2O → L-glutamate + Ammonium in the cytosol. glutaminase (EC 1.4.1.13, 1.4.7.1, 3.5.1.2, 3.5.1.38, 4.3.3.6, 6.3.4.2, 6.3.5.2, 6.3.5.4, 6.3.5.5), encoded by 754086.3.1063.peg or 754086.3.1064.peg or 754086.3.2535.peg.
- L-glutamate + H+ → 4-Aminobutanoate + CO2 in the cytosol. Glutamate Decarboxylase (EC 4.1.1.15), encoded by BD81_RS23180.
- L-glutamate + H2O + NADP+ ⇌ 2-Oxoglutarate + H+ + NADPH + Ammonium in the cytosol. glutamate dehydrogenase (NADP) (EC 1.4.1.4), encoded by 754086.3.2837_8.peg.
- 2 L-glutamate + NADP+ ⇌ 2-Oxoglutarate + L-glutamine + H+ + NADPH in the cytosol. L-Glutamate:NADP+ oxidoreductase (transaminating) (EC 1.4.1.13), encoded by BD81_RS00730 and (BD81_RS21810 or BD81_RS18600).
- 2-Oxoglutarate + L-glutamine + H+ + NADH → 2 L-glutamate + NAD+ in the cytosol. glutamate synthase (NADH2) (EC 1.4.1.13), encoded by 754086.3.4425_1.peg or 754086.3.4426_1.peg or 754086.3.4427_2.peg.
- 1-Pyrroline-5-carboxylate + 2 H2O + NAD+ → L-glutamate + H+ + NADH in the cytosol. 1-pyrroline-5-carboxylate dehydrogenase (EC 1.5.1.12), encoded by BD81_RS09180.
- L-Glutamate 5-semialdehyde + H2O + NAD+ → L-glutamate + 2 H+ + NADH in the cytosol. 1-pyrroline-5-carboxylate dehydrogenase (EC 1.5.1.12), encoded by BD81_RS09180.